Pentose phosphate pathway in Escherichia coli TW14301
Subsystem of AGORA2 Escherichia coli TW14301, a genome-scale metabolic model of Escherichia coli TW14301, version 2.01. It holds 25 reactions and 19 genes.

reaction | equation | compartment | EC | gene rule | PMID
5DGLCNR: 5-dehydro-D-gluconate reductase | 5-Dehydro-D-gluconate + H+ + NADPH <-> D-gluconate + NADP+ | cytosol | 1.1.1.69 | - | -
GNK: gluconokinase | ATP + D-gluconate -> 6-Phospho-D-gluconate + ADP + H+ | cytosol | 2.7.1.12 | ECTW14301_RS05140 | -
EDD: 6-phosphogluconate dehydratase | 6-Phospho-D-gluconate -> 2-Dehydro-3-deoxy-D-gluconate 6-phosphate + H2O | cytosol | 4.2.1.12 | 1005526.3.2366_2.peg | -
EDA: 2-dehydro-3-deoxy-phosphogluconate aldolase | 2-Dehydro-3-deoxy-D-gluconate 6-phosphate -> Glyceraldehyde 3-phosphate + Pyruvate | cytosol | 4.1.2.14 | - | -
DRPAr: 2-Deoxy-D-ribose-5-phosphate acetaldehyde-lyase | 2-deoxy-D-ribose 5-phosphate(2-) <-> Acetaldehyde + Glyceraldehyde 3-phosphate | cytosol | 4.1.2.4 | ECTW14301_RS00215 | -
TALA: Transaldolase | Glyceraldehyde 3-phosphate + Sedoheptulose 7-phosphate <-> D-Erythrose 4-phosphate + D-Fructose 6-phosphate | cytosol | 2.2.1.2 | 1005526.3.3139_41.peg or 1005526.3.5195_41.peg | -
FBA3: Sedoheptulose 1,7-bisphosphate D-glyceraldehyde-3-phosphate-lyase | Sedoheptulose 1,7-bisphosphate <-> Dihydroxyacetone phosphate + D-Erythrose 4-phosphate | cytosol | 4.1.2.13 | ECTW14301_RS07520 or ECTW14301_RS11550 | -
TKT2: Transketolase | D-Erythrose 4-phosphate + D-xylulose 5-phosphate(2-) <-> D-Fructose 6-phosphate + Glyceraldehyde 3-phosphate | cytosol | 2.2.1.1 | 1005526.3.3140_42.peg or 1005526.3.3635_42.peg | -
TKT1: Transketolase | alpha-D-Ribose 5-phosphate + D-xylulose 5-phosphate(2-) <-> Glyceraldehyde 3-phosphate + Sedoheptulose 7-phosphate | cytosol | 2.2.1.1 | 1005526.3.3140_42.peg or 1005526.3.3635_42.peg | -
PFK_3: ATPSedoheptulose 7-phosphate 1-phosphotransferase | ATP + Sedoheptulose 7-phosphate -> ADP + H+ + Sedoheptulose 1,7-bisphosphate | cytosol | 2.7.1.11 | ECTW14301_RS02495 | -
GND: Phosphogluconate Dehydrogenase | 6-Phospho-D-gluconate + NADP+ -> CO2 + NADPH + D-ribulose 5-phosphate(2-) | cytosol | 1.1.1.351, 1.1.1.44 | 1005526.3.2636_18.peg | -
RPE: Ribulose 5-Phosphate 3-Epimerase | D-ribulose 5-phosphate(2-) <-> D-xylulose 5-phosphate(2-) | cytosol | 5.1.3.1 | ECTW14301_RS05425 | -
RPI: Ribose-5-Phosphate Isomerase | alpha-D-Ribose 5-phosphate <-> D-ribulose 5-phosphate(2-) | cytosol | 5.3.1.6 | - | -
DRBK: Deoxyribokinase | ATP + 2-deoxy-D-ribose -> 2-deoxy-D-ribose 5-phosphate(2-) + ADP + H+ | cytosol | 2.7.1.15 | ECTW14301_RS03265 | -
r0570: 2-Deoxy-D-Ribose 1-Phosphate 1, 5-Phosphomutase Ec:5.4.2.7 | 2-Deoxy-D-ribose 1-phosphate <-> 2-deoxy-D-ribose 5-phosphate(2-) | cytosol | 5.4.2.7 | ECTW14301_RS00205 | -
G6PDH2: glucose 6-phosphate dehydrogenase | D-Glucose 6-phosphate + NADP+ -> 6-phospho-D-glucono-1,5-lactone + H+ + NADPH | cytosol | - | ECTW14301_RS13255 | -
PGL: 6-Phosphogluconolactonase | 6-phospho-D-glucono-1,5-lactone + H2O -> 6-Phospho-D-gluconate + H+ | cytosol | 3.1.1.31 | 1005526.3.898_32.peg | -
GLCDepp: Glucose dehydrogenase (ubiquinone-8 as acceptor), periplasmatic | D-glucose [periplasm] + H2O [periplasm] + Ubiquinone-8 [cytosol] -> D-gluconate [periplasm] + H+ [periplasm] + Ubiquinol-8 [cytosol] | several | - | - | -
IDOND: L-idonate 5-dehydrogenase | 5-Dehydro-D-gluconate + H+ + NADH <-> L-Idonate + NAD+ | cytosol | 1.1.1.264 | - | -
PPM: Phosphopentomutase | alpha-D-Ribose 1-phosphate <-> alpha-D-Ribose 5-phosphate | cytosol | 5.4.2.-, 5.4.2.2, 5.4.2.7 | ECTW14301_RS00205 | -
PRPPS: Phosphoribosylpyrophosphate Synthetase | ATP + alpha-D-Ribose 5-phosphate <-> AMP + H+ + 5-Phospho-alpha-D-ribose 1-diphosphate | cytosol | 2.7.6.1 | ECTW14301_RS16685 | -
RBK: Ribokinase | ATP + D-ribose -> ADP + H+ + alpha-D-Ribose 5-phosphate | cytosol | 2.7.1.15 | ECTW14301_RS03265 | -
RBK_D: D-Ribulokinase | ATP + D-ribulose -> ADP + H+ + D-ribulose 5-phosphate(2-) | cytosol | 2.7.1.47 | ECTW14301_RS23775 | -
RBK_L1: L-ribulokinase (L-ribulose) | ATP + L-Ribulose -> ADP + H+ + L-Ribulose 5-phosphate | cytosol | 2.7.1.16 | ECTW14301_RS23775 | -
XYLK: Xylulokinase | ATP + D-xylulose -> ADP + H+ + D-xylulose 5-phosphate(2-) | cytosol | 2.7.1.17 | ECTW14301_RS04330 | -

Genes: ECTW14301_RS03265, ECTW14301_RS00215, 1005526.3.2366_2.peg, ECTW14301_RS07520, ECTW14301_RS11550, ECTW14301_RS13255, 1005526.3.2636_18.peg, ECTW14301_RS05140, ECTW14301_RS02495, 1005526.3.898_32.peg, ECTW14301_RS00205, ECTW14301_RS16685, ECTW14301_RS23775, ECTW14301_RS05425, 1005526.3.3139_41.peg, 1005526.3.5195_41.peg, 1005526.3.3140_42.peg, 1005526.3.3635_42.peg, ECTW14301_RS04330